A KEGG organism pathway
Organism: Mesorhizobium sp. AR10 (Prokaryotes > Bacteria > Alphaproteobacteria > Mesorhizobium)
The steps and any description are KEGG's general ones. This genome's genes are matched to them by orthology.
Only part of this genome's gene assignments is listed here.

## Reaction sequence 1
1) Uracil <=> 5,6-Dihydrouracil. 5,6-Dihydrouracil + NAD+ <=> Uracil + NADH + H+ (R00977, EC 1.3.1.1). Catalysed by dihydropyrimidine dehydrogenase (NAD+) subunit PreA: preA (LHFGNBLO_003070).
2) 5,6-Dihydrouracil <=> 3-Ureidopropionate. 5,6-Dihydrouracil + H2O <=> 3-Ureidopropionate (R02269, EC 3.5.2.2). Catalysed by dihydropyrimidinase: hydA (LHFGNBLO_003081).
3) 3-Ureidopropionate <=> beta-Alanine. 3-Ureidopropionate + H2O <=> beta-Alanine + CO2 + Ammonia (R00905, EC 3.5.1.6). Catalysed by beta-ureidopropionase / N-carbamoyl-L-amino-acid hydrolase: LHFGNBLO_003080.
4) New starting compound: Thymine => (R)-5,6-Dihydrothymine. (R)-5,6-Dihydrothymine + NAD+ <=> Thymine + NADH + H+ (R11026, EC 1.3.1.1). Catalysed by dihydropyrimidine dehydrogenase (NAD+) subunit PreA: preA.
5) (R)-5,6-Dihydrothymine => (R)-3-Ureidoisobutyrate. (R)-5,6-Dihydrothymine + H2O <=> (R)-3-Ureidoisobutyrate (R03055, EC 3.5.2.2). Catalysed by dihydropyrimidinase: hydA.
6) (R)-3-Ureidoisobutyrate => (R)-3-Amino-2-methylpropanoate. (R)-3-Ureidoisobutyrate + H2O <=> (R)-3-Amino-2-methylpropanoate + CO2 + Ammonia (R04666, EC 3.5.1.6). Catalysed by beta-ureidopropionase / N-carbamoyl-L-amino-acid hydrolase: LHFGNBLO_003080.

## Further reactions
* Propenoyl-CoA <=> 3-Hydroxypropionyl-CoA. 3-Hydroxypropionyl-CoA <=> Propenoyl-CoA + H2O (R03045, EC 4.2.1.17). Catalysed by enoyl-CoA hydratase: LHFGNBLO_000270; 3-hydroxyacyl-CoA dehydrogenase / enoyl-CoA hydratase / 3-hydroxybutyryl-CoA epimerase: LHFGNBLO_000235.
* 3-Oxopropanoate <=> beta-Alanine. L-Alanine + 3-Oxopropanoate <=> Pyruvate + beta-Alanine (R00907, EC 2.6.1.18). Catalysed by beta-alanine--pyruvate transaminase: LHFGNBLO_003078.
* beta-Alanine => Pantothenate. ATP + (R)-Pantoate + beta-Alanine <=> AMP + Diphosphate + Pantothenate (R02473, EC 6.3.2.1). Catalysed by pantoate--beta-alanine ligase: panC (LHFGNBLO_003753).
* L-Aspartate => beta-Alanine. L-Aspartate <=> beta-Alanine + CO2 (R00489, EC 4.1.1.11). Catalysed by aspartate 1-decarboxylase: LHFGNBLO_005958, LHFGNBLO_006503.
* 3-Aminopropanal => beta-Alanine. 3-Aminopropanal + NAD+ + H2O <=> beta-Alanine + NADH + H+ (R00904, EC 1.2.1.3). Catalysed by aldehyde dehydrogenase (NAD+): LHFGNBLO_000650.
* 4-Aminobutyraldehyde => 4-Aminobutanoate. 4-Aminobutyraldehyde + NAD+ + H2O <=> 4-Aminobutanoate + NADH + H+ (R02549, EC 1.2.1.3). Catalysed by aldehyde dehydrogenase (NAD+): LHFGNBLO_000650.

Name of this pathway: beta-Alanine metabolism - Mesorhizobium sp. AR10
KEGG pathway mesu00410
Class: Metabolism > Metabolism of other amino acids

## Modules complete in this genome
* Pyrimidine degradation, uracil => beta-alanine, thymine => 3-aminoisobutanoate (M00046)
